AGORA2 Bacillus cereus Rock3 42: Biotin metabolism
Organism: Bacillus cereus Rock3 42
20 reactions and 14 genes.

- L-alanine + H+ + Pimeloyl-CoA <=> 8-Amino-7-oxononanoate + CO2 + CoA in the cytosol. 8-amino-7-oxononanoate synthase (EC 2.3.1.47), no gene assigned.
- 8-Amino-7-oxononanoate + S-Adenosyl-L-methionine <=> S-Adenosyl-4-methylthio-2-oxobutanoate + 7,8-Diaminononanoate in the cytosol. adenosylmethionine-8-amino-7-oxononanoate transaminase (EC 2.6.1.62), encoded by 526985.3.3429.peg or 526985.3.608.peg.
- ATP + CO2 + 7,8-Diaminononanoate => ADP + Dethiobiotin + 3 H+ + phosphate in the cytosol. dethiobiotin synthase (EC 6.3.3.3), encoded by 526985.3.609.peg.
- S-Adenosyl-L-methionine + Dethiobiotin + Sulfur => Biotin + 5-Deoxyadenosine + H+ + L-methionine in the cytosol. Biotin synthase (EC 2.8.1.6), encoded by 526985.3.613.peg.
- Biotin amide + H2O <=> Biotin + Ammonium in the cytosol. Biotin-amide amidohydrolase, encoded by BCERE0021_RS02190 or BCERE0021_RS10855 or WP_001067745.1 or WP_000436675.1.
- ATP + Biotin + H+ => Biotinyl-5-AMP + Diphosphate in the cytosol. Biotin-[Acetyl Coenzyme A-Carboxylase] Ligase (EC 6.2.1.11, 6.3.4.10, 6.3.4.11, 6.3.4.15, 6.3.4.9), encoded by WP_000486740.1.
- Biotinyl-5-AMP + Diphosphate => ATP + Biotin + H+ in the cytosol. biotin-[acetyl-CoA-carboxylase] ligase, irreversible (EC 6.2.1.11, 6.3.4.9, 6.3.4.10, 6.3.4.11, 6.3.4.15), encoded by WP_000486740.1.
- Apocarboxylase (Lys residue) + Biotinyl-5-AMP => AMP + Holocarboxylase (biotin covalent bound to Lys residue of apoC) + H+ in the cytosol. Holocarboxylase Synthestase (Biotin Protein Ligase), encoded by WP_000486740.1.
- Holocarboxylase (biotin covalent bound to Lys residue of apoC) + ATP + Bicarbonate => ADP + Carboxybiotin-carboxyl-carrier protein + H+ + phosphate in the cytosol. biotin-carboxyl-carrier-protein:carbon-dioxide ligase (ADP-forming), encoded by (BCERE0021_RS19785 and BCERE0021_RS19790 and unknown gene and BCERE0021_RS07460) or WP_000196813.1.
- Biocytin + H2O => Biotin + L-lysine in the cytosol. Biotinidase (Biotin) (EC 3.5.1.12), encoded by BCERE0021_RS02190 or BCERE0021_RS10855 or WP_001067745.1 or WP_000436675.1.
- S-Adenosyl-L-methionine + Malonyl-CoA => S-Adenosyl-L-homocysteine + Malonyl-CoA methyl ester in the cytosol. Malonyl-CoA methyltransferase BioC (EC 2.1.1.197), no gene assigned.
- H+ + Malonyl-[acyl-carrier protein] + Malonyl-CoA methyl ester => 3-ketoglutaryl-ACP methyl ester + CO2 + CoA in the cytosol. Malonyl-CoA condensation catalyzed by FabH, no gene assigned.
- 3-ketoglutaryl-ACP methyl ester + H+ + NADPH => 3-hydroxyglutaryl-ACP methyl ester + NADP+ in the cytosol. 3-ketoacyl-ACP-reductase (FabG), no gene assigned.
- 3-hydroxyglutaryl-ACP methyl ester => Enoylglutaryl-ACP methyl ester + H2O in the cytosol. 3-hydroxyacyl-ACP-dehydratase (FabZ), no gene assigned.
- Enoylglutaryl-ACP methyl ester + H+ + NADPH => Glutaryl-ACP methyl ester + NADP+ in the cytosol. Enoyl-ACP-reductase (FabI), no gene assigned.
- Glutaryl-ACP methyl ester + H+ + Malonyl-[acyl-carrier protein] => 3-ketopimeloyl-ACP methyl ester + acyl carrier protein + CO2 in the cytosol. Glutaryl-ACP condensation catalyzed by FabB or FabF, no gene assigned.
- 3-ketopimeloyl-ACP methyl ester + H+ + NADPH => 3-hydroxypimeloyl-ACP methyl ester + NADP+ in the cytosol. 3-ketoacyl-ACP-reductase (FabG), no gene assigned.
- 3-hydroxypimeloyl-ACP methyl ester => Enoylpimeloyl-ACP methyl ester + H2O in the cytosol. 3-hydroxyacyl-ACP-dehydratase (FabZ), no gene assigned.
- Enoylpimeloyl-ACP methyl ester + H+ + NADPH => NADP+ + Pimeloyl-ACP methyl ester in the cytosol. Enoyl-ACP-reductase (FabI), no gene assigned.
- H2O + Pimeloyl-ACP methyl ester => H+ + methanol + Pimeloyl-ACP in the cytosol. Cleavage of ester from pimeloyl-ACP methyl ester (BioH) (EC 3.1.1.85), encoded by 526985.3.611_4.peg.

Genes: 526985.3.3429.peg, 526985.3.608.peg, BCERE0021_RS02190, BCERE0021_RS10855, WP_001067745.1, WP_000436675.1, WP_000486740.1, BCERE0021_RS19785, BCERE0021_RS19790, BCERE0021_RS07460, WP_000196813.1, 526985.3.613.peg, 526985.3.609.peg, 526985.3.611_4.peg